Valine, leucine and isoleucine biosynthesis in Clostridiales bacterium UBA7273 / Firmicutes bacterium CAG:240 (metagenomic species pangenome msp_0106)
Subsystem of Gut microbiome atlas model msp_0106, a genome-scale metabolic model of Clostridiales bacterium UBA7273 / Firmicutes bacterium CAG:240 (metagenomic species pangenome msp_0106). It holds 4 reactions.
The model file names no subsystems; reactions are grouped by the subsystem or pathway that their identifiers have in BiGG, VMH, KEGG or MetaCyc, so a group may be only a fragment of its pathway.

reaction | equation | compartment | EC | gene rule | PMID
(R)-2-Methylmalate hydro-lyase | D-Citramalate <=> H2O + Citraconate | cytosol | 4.2.1.35 | - | -
rxn02751 | H2O + Citraconate <=> D-erythro-3-Methylmalate | cytosol | - | - | -
2-Isopropylmalate hydro-lyase | 2-Isopropylmalate <=> H2O + 2-Isopropylmaleate | cytosol | 4.2.1.33 | - | -
3-Isopropylmalate hydro-lyase | 3-Isopropylmalate <=> H2O + 2-Isopropylmaleate | cytosol | 4.2.1.33 | - | -